# Cardiolipin Biosynthesis CL(20:5(5Z,8Z,11Z,14Z,17Z)/18:4(6Z,9Z,12Z,15Z)/18:0/18:0) (SMP0707903)

Organism: Rattus norvegicus
Category: Metabolite Pathway / Metabolic
Propagated by homology from SMP024449

## Description
Cardiolipin (CL) is an important component of the inner mitochondrial membrane where it constitutes about 20% of the total lipid composition. It is essential for the optimal function of numerous enzymes that are involved in mitochondrial energy metabolism (Wikipedia). Cardiolipin biosynthesis occurs mainly in the mitochondria, but there also exists an alternative synthesis route for CDP-diacylglycerol that takes place in the endoplasmic reticulum. This second route may supplement this pathway. All membrane-localized enzymes are coloured dark green in the image. First, dihydroxyacetone phosphate (or glycerone phosphate) from glycolysis is used by the cytosolic enzyme glycerol-3-phosphate dehydrogenase [NAD(+)] to synthesize sn-glycerol 3-phosphate. Second, the mitochondrial outer membrane enzyme glycerol-3-phosphate acyltransferase esterifies an acyl-group to the sn-1 position of sn-glycerol 3-phosphate to form 1-acyl-sn-glycerol 3-phosphate (lysophosphatidic acid or LPA). Third, the enzyme 1-acyl-sn-glycerol-3-phosphate acyltransferase converts LPA into phosphatidic acid (PA or 1,2-diacyl-sn-glycerol 3-phosphate) by esterifying an acyl-group to the sn-2 position of the glycerol backbone. PA is then transferred to the inner mitochondrial membrane to continue cardiolipin synthesis. Fourth, magnesium-dependent phosphatidate cytidylyltransferase catalyzes the conversion of PA into CDP-diacylglycerol. Fifth, CDP-diacylglycerol--glycerol-3-phosphate 3-phosphatidyltransferase synthesizes phosphatidylglycerophosphate (PGP). Sixth, phosphatidylglycerophosphatase and protein-tyrosine phosphatase dephosphorylates PGP to form phosphatidylglycerol (PG). Last, cardiolipin synthase catalyzes the synthesis of cardiolipin by transferring a phosphatidyl group from a second CDP-diacylglycerol to PG. It requires a divalent metal cation cofactor.

## References
PMID 15057822, PMID 22673903, PMID 15489334, PMID 15632090